# Cardiolipin Biosynthesis CL(22:6(4Z,7Z,10Z,13Z,16Z,19Z)/22:5(4Z,7Z,10Z,13Z,16Z)/18:0/22:6(4Z,7Z,10Z,13Z,16Z,19Z)) (SMP0341218)

Organism: Mus musculus
Category: Metabolite Pathway / Metabolic

## Description
Cardiolipin (CL) is an important component of the inner mitochondrial membrane where it constitutes about 20% of the total lipid composition. It is essential for the optimal function of numerous enzymes that are involved in mitochondrial energy metabolism (Wikipedia). Cardiolipin biosynthesis occurs mainly in the mitochondria, but there also exists an alternative synthesis route for CDP-diacylglycerol that takes place in the endoplasmic reticulum. This second route may supplement this pathway. All membrane-localized enzymes are coloured dark green in the image. First, dihydroxyacetone phosphate (or glycerone phosphate) from glycolysis is used by the cytosolic enzyme glycerol-3-phosphate dehydrogenase [NAD(+)] to synthesize sn-glycerol 3-phosphate. Second, the mitochondrial outer membrane enzyme glycerol-3-phosphate acyltransferase esterifies an acyl-group to the sn-1 position of sn-glycerol 3-phosphate to form 1-acyl-sn-glycerol 3-phosphate (lysophosphatidic acid or LPA). Third, the enzyme 1-acyl-sn-glycerol-3-phosphate acyltransferase converts LPA into phosphatidic acid (PA or 1,2-diacyl-sn-glycerol 3-phosphate) by esterifying an acyl-group to the sn-2 position of the glycerol backbone. PA is then transferred to the inner mitochondrial membrane to continue cardiolipin synthesis. Fourth, magnesium-dependent phosphatidate cytidylyltransferase catalyzes the conversion of PA into CDP-diacylglycerol. Fifth, CDP-diacylglycerol--glycerol-3-phosphate 3-phosphatidyltransferase synthesizes phosphatidylglycerophosphate (PGP). Sixth, phosphatidylglycerophosphatase and protein-tyrosine phosphatase dephosphorylates PGP to form phosphatidylglycerol (PG). Last, cardiolipin synthase catalyzes the synthesis of cardiolipin by transferring a phosphatidyl group from a second CDP-diacylglycerol to PG. It requires a divalent metal cation cofactor.

## References
PMID 3027100, PMID 3755721, PMID 3015943, PMID 1721057, PMID 16682971, PMID 16141072